Valine, leucine, and isoleucine metabolism in Clostridium botulinum A str. Hall
Subsystem of AGORA 1.03 Clostridium botulinum A str. Hall, a genome-scale metabolic model of Clostridium botulinum A str. Hall. It holds 17 reactions and 16 genes.

reaction | equation | compartment | EC | gene rule | PMID
dihydroxy-acid dehydratase (2,3-dihydroxy-3-methylbutanoate) | (R)-2,3-Dihydroxy-3-methylbutanoate → 3-methyl-2-oxobutanoate + H2O | cytosol | 4.2.1.9 | 441771.4.peg.291 | -
2-oxoisovalerate dehydrogenase (acylating; 3-methyl-2-oxobutanoate) | 3-methyl-2-oxobutanoate + CoA + NAD+ → CO2 + isobutyryl-CoA(4-) + NADH | cytosol | 1.2.1.25 | - | -
acyl-CoA dehydrogenase (Isobutiryl-CoA) | 2 isobutyryl-CoA(4-) + O2 → 2 2-Methylprop-2-enoyl-CoA + 2 H2O | cytosol | 1.3.99.2 | g.1489.peg.2674 or g.1489.peg.2305 or g.1489.peg.1831 or g.1489.peg.1648 | -
Valine Transaminase | 2-Oxoglutarate + L-valine ⇌ 3-methyl-2-oxobutanoate + L-glutamate(1-) | cytosol | 2.6.1.42, 2.6.1.6 | g.1489.peg.1456 | -
Isoleucine Transaminase | 2-Oxoglutarate + L-isoleucine ⇌ 3-methyl-2-oxopentanoate + L-glutamate(1-) | cytosol | 2.6.1.42 | g.1489.peg.1456 | -
2-oxoisovalerate dehydrogenase (acylating; 3-methyl-2-oxopentanoate) | 3-methyl-2-oxopentanoate + CoA + NAD+ → 2-methylbutanoyl-CoA(4-) + CO2 + NADH | cytosol | 1.2.1, 1.2.1.25 | unknown gene | -
(S)-2-methylbutanoyl-CoA:oxygen 2,3-oxidoreductase | 2 2-methylbutanoyl-CoA(4-) + O2 → 2 2-methylcrotonoyl-CoA(4-) + 2 H2O | cytosol | 1.3.99.2 | g.1489.peg.1831 or g.1489.peg.1648 or g.1489.peg.2674 or g.1489.peg.2305 | -
Leucine Transaminase | 2-Oxoglutarate + L-leucine ⇌ 4-methyl-2-oxopentanoate + L-glutamate(1-) | cytosol | 2.6.1.42, 2.6.1.6, 2.6.1.67 | 441771.6.peg.2556 | -
2-oxoisovalerate dehydrogenase (acylating; 4-methyl-2-oxopentaoate) | 4-methyl-2-oxopentanoate + CoA + NAD+ ⇌ CO2 + Isovaleryl-CoA + NADH | cytosol | 1.2.1, 1.2.1.25 | unknown gene | -
(R)-2-Hydroxyisocaproate oxidoreductase | 4-methyl-2-oxopentanoate + H+ + NADH ⇌ NAD+ + (R)-2-Hydroxyisocaproate | cytosol | - | 441771.6.peg.3104 | -
Isocaproyl-CoA:(R)-2-Hydroxyisocaproate CoA-transferase | Isocaproyl-CoA + (R)-2-Hydroxyisocaproate ⇌ Isocaproate + (R)-2-Hydroxyisocaproyl-CoA | cytosol | - | 441771.6.peg.2073 | -
Hydroxyisocaproyl-CoA dehydratase | (R)-2-Hydroxyisocaproyl-CoA → H2O + Isocaprenoyl-CoA | cytosol | - | 441771.6.peg.2071 and 441771.6.peg.2072 | -
Isocaprenoyl-CoA oxidoreductase, electron bifurcating | Oxidized ferredoxin + 2 H+ + Isocaprenoyl-CoA + 2 NADH ⇌ Reduced ferredoxin + Isocaproyl-CoA + 2 NAD+ | cytosol | - | 441771.6.peg.2068 and 441771.6.peg.2069 and 441771.6.peg.2070 | -
Dihydroxy-acid dehydratase (2,3-dihydroxy-3-methylpentanoate) | (R)-2,3-Dihydroxy-3-methylpentanoate → 3-methyl-2-oxopentanoate + H2O | cytosol | 4.2.1.9 | 441771.4.peg.291 | -
Leucine oxidation by gut bacteria | 2 H2O + 3 L-leucine → CO2 + 2 Isocaproate + Isovalerate, 3-Methylbutanoate + 3 Ammonium | cytosol | - | - | -
3-oxoacid CoA-transferase (Succinyl-CoA: acetoacetate) | acetoacetate + Succinyl-CoA ⇌ Acetoacetyl-CoA + Succinate | cytosol | - | (g.1489.peg.1067) and (g.1489.peg.1333) | -
Valine oxidation by gut bacteria | 4 H2O + 5 L-valine → CO2 + H+ + 6 Isobutyrate, 2-Methylpropanoate + 5 Ammonium | cytosol | - | - | -

Genes: g.1489.peg.1831, g.1489.peg.1648, g.1489.peg.2674, g.1489.peg.2305, 441771.4.peg.291, 441771.6.peg.2071, 441771.6.peg.2072, 441771.6.peg.2073, 441771.6.peg.2068, 441771.6.peg.2069, 441771.6.peg.2070, g.1489.peg.1456, 441771.6.peg.2556, g.1489.peg.1067, g.1489.peg.1333, 441771.6.peg.3104